Thiamine metabolism in Saccharomyces cerevisiae S288C
Subsystem of lgmncmodiMM904_NADcorrected_1127_MTHFDi (tlawrence3/Tasmanian-Devil), a genome-scale metabolic model of Saccharomyces cerevisiae S288C. It holds 4 reactions and 1 gene.
The model file names no subsystems; reactions are grouped by the subsystem or pathway that their identifiers have in BiGG, VMH, KEGG or MetaCyc, so a group may be only a fragment of its pathway.

- Thiamin_monophosphate => Thiamin in the cytosol. Thiamin phosphatase (EC 3.1.3.2), no gene assigned.
- Thiamin => Thiamine_diphosphate in the cytosol. Thiamine diphosphokinase (EC 2.7.6.2), encoded by THI80 [YOR143C].
- Thiamine_diphosphate => Thiamin_triphosphate in the cytosol. Thiamine diphosphate kinase (EC 2.7.4.15, 2.7.6.2), encoded by THI80 [YOR143C].
- Thiamin => 4 Amino 5 hydroxymethyl 2 methylpyrimidine + 4 Methyl 5 2 hydroxyethyl thiazole in the cytosol. Thiaminase (EC 3.5.99.2), no gene assigned.